One subsystem of blankName (saracardoso/Metabolic_Models), a genome-scale metabolic model of Homo sapiens: 38 reactions and 31 genes.

1. MAR04122, EC 1.1.1.22
   H2O + 2 NAD+ + UDP-glucose -> 3 H+ + 2 NADH + UDP-glucuronate  (cytosol)
   Genes: UGDH
   Evidence: PMID 9737970, 9850599
   KEGG R00286; MetaNetX MNXR105063

2. MAR04837, EC 3.2.1.28
   H2O + trehalose -> 2 glucose  (extracellular)
   Genes: TREH or PGGHG
   Evidence: PMID 5125320, 8222277, 8773341, 9427547
   KEGG R00010; MetaNetX MNXR95163 Closed in the default model.

3. MAR09727, EC 2.4.1.11
   UDP-glucose -> H+ + UDP + glycogen  (cytosol)
   Genes: GYS1 or GYS2 or PPP1R3C or PPP1R3B Closed in the default model.

4. MAR08568, EC 3.2.1.1
   H2O + maltodecaose -> fructose + maltononaose  (cytosol)
   Genes: LYZL1 or AMY1B or AMY1C or AMY1A or AMY2B or AMY2A
   MetaNetX MNXR103496 Closed in the default model.

5. MAR08570, EC 3.2.1.1
   2 H2O + maltononaose -> 2 fructose + maltoheptaose  (cytosol)
   Genes: LYZL1 or AMY1B or AMY1C or AMY1A or AMY2B or AMY2A
   MetaNetX MNXR158862 Closed in the default model.

6. MAR08572, EC 3.2.1.1
   H2O + maltoheptaose -> fructose + maltohexaose  (cytosol)
   Genes: LYZL1 or AMY1B or AMY1C or AMY1A or AMY2B or AMY2A
   MetaNetX MNXR103495 Closed in the default model.

7. MAR08574, EC 3.2.1.1
   H2O + maltohexaose -> fructose + maltopentaose  (cytosol)
   Genes: LYZL1 or AMY1B or AMY1C or AMY1A or AMY2B or AMY2A
   MetaNetX MNXR103491 Closed in the default model.

8. MAR08576, EC 3.2.1.1
   H2O + maltopentaose -> fructose + maltotetraose  (cytosol)
   Genes: LYZL1 or AMY1B or AMY1C or AMY1A or AMY2B or AMY2A
   MetaNetX MNXR103488 Closed in the default model.

9. MAR08578, EC 3.2.1.1
   H2O + maltotetraose -> fructose + maltotriose  (cytosol)
   Genes: LYZL1 or AMY1B or AMY1C or AMY1A or AMY2B or AMY2A
   MetaNetX MNXR103479

10. MAR08591, EC 3.2.1.20
   H2O + maltotriose -> glucose + maltose  (cytosol)
   Genes: GANC or MGAM
   MetaNetX MNXR101619

11. MAR08582, EC 3.2.1.1
   H2O + maltose -> 2 fructose  (cytosol)
   Genes: LYZL1 or AMY1B or AMY1C or AMY1A or AMY2B or AMY2A Closed in the default model.

12. MAR08587, EC 3.2.1.20
   H2O + maltose -> 2 glucose  (cytosol)
   Genes: GANC or MGAM
   KEGG R00028; MetaNetX MNXR101350 Closed in the default model.

13. MAR08580, EC 3.2.1.1
   H2O + maltotriose -> fructose + maltose  (cytosol)
   Genes: LYZL1 or AMY1B or AMY1C or AMY1A or AMY2B or AMY2A Closed in the default model.

14. MAR08569, EC 3.2.1.1
   H2O + maltodecaose -> glucose + maltononaose  (extracellular)
   Genes: LYZL1 or AMY1B or AMY1C or AMY1A or AMY2B or AMY2A
   MetaNetX MNXR103497 Closed in the default model.

15. MAR08571, EC 3.2.1.1
   2 H2O + maltononaose -> 2 glucose + maltoheptaose  (extracellular)
   Genes: LYZL1 or AMY1B or AMY1C or AMY1A or AMY2B or AMY2A
   MetaNetX MNXR158863 Closed in the default model.

16. MAR08573, EC 3.2.1.1
   H2O + maltoheptaose -> glucose + maltohexaose  (extracellular)
   Genes: LYZL1 or AMY1B or AMY1C or AMY1A or AMY2B or AMY2A
   MetaNetX MNXR145626 Closed in the default model.

17. MAR08575, EC 3.2.1.1
   H2O + maltohexaose -> glucose + maltopentaose  (extracellular)
   Genes: LYZL1 or AMY1B or AMY1C or AMY1A or AMY2B or AMY2A
   MetaNetX MNXR101622 Closed in the default model.

18. MAR08577, EC 3.2.1.1
   H2O + maltopentaose -> glucose + maltotetraose  (extracellular)
   Genes: LYZL1 or AMY1B or AMY1C or AMY1A or AMY2B or AMY2A
   MetaNetX MNXR101621 Closed in the default model.

19. MAR08579, EC 3.2.1.1
   H2O + maltotetraose -> glucose + maltotriose  (extracellular)
   Genes: LYZL1 or AMY1B or AMY1C or AMY1A or AMY2B or AMY2A
   MetaNetX MNXR101620 Closed in the default model.

20. MAR08581, EC 3.2.1.1
   H2O + maltotriose -> glucose + maltose  (extracellular)
   Genes: LYZL1 or AMY1B or AMY1C or AMY1A or AMY2B or AMY2A Closed in the default model.

21. MAR03989, EC 3.2.1.20
   H2O + maltose -> 2 glucose  (extracellular)
   Genes: CAPN3 or GAA or GANC or MGAM
   Evidence: PMID 1885588, 2141837, 3128290, 6362728, 7358666
   KEGG R00028; MetaNetX MNXR101350 Closed in the default model.

22. MAR08592, EC 3.2.1.20
   H2O + maltotriose -> glucose + maltose  (lysosome)
   Genes: GAA
   MetaNetX MNXR101619 Closed in the default model.

23. MAR08589, EC 3.2.1.20
   H2O + maltose -> 2 glucose  (lysosome)
   Genes: GAA
   KEGG R00028; MetaNetX MNXR101350 Closed in the default model.

24. MAR08583, EC 3.2.1.3
   8 H2O + starch structure 1 -> 8 glucose + starch structure 2  (extracellular)
   Genes: MGAM
   KEGG R01790; MetaNetX MNXR107171, MNXR95832 Closed in the default model.

25. MAR08584, EC 3.2.1.10
   H2O + starch structure 2 -> glucose + maltose  (extracellular)
   Genes: SI
   MetaNetX MNXR102084 Closed in the default model.

26. Alpha-Amylase, Extracellular (Glygn2 -> Glygn4), EC 3.2.1.1
   8 H2O + glycogenin G4G7 -> 8 glucose + Glycogen, Structure 4 (Glycogenin-1,6-{2[1,4-Glc], [1,4-Glc]})  (extracellular)
   Genes: (SLC7A9 and SLC3A1) or SLC3A2 or AMY1B or AMY1C or AMY1A or AMY2B or AMY2A
   MetaNetX MNXR95833 Closed in the default model.

27. Oligo-1, 6-Glucosidase (Glygn4 -> Glygn5), Extracellular, EC 3.2.1.10
   H2O + Glycogen, Structure 4 (Glycogenin-1,6-{2[1,4-Glc], [1,4-Glc]}) -> glucose + Glycogen, Structure 5 (Glycogenin-2[1,4-Glc])  (extracellular)
   Genes: SI
   MetaNetX MNXR102083 Closed in the default model.

28. Alpha, Alpha-Trehalase, EC 3.2.1.28
   H2O + trehalose -> 2 glucose  (cytosol)
   Genes: TREH or PGGHG
   MetaNetX MNXR95163 Closed in the default model.

29. UDPglucose Pyrophosphohydrolase, EC 3.6.1.45
   H2O + UDP-glucose -> 2 H+ + UMP + glucose-1-phosphate  (extracellular)
   Genes: ENPP3 or ENPP1
   Evidence: PMID 11579996, 11946484, 12429023, 12846830, 1315502, 2822037, 2848456, 3001038, 4403504, 7532398, 7860751, 8001561
   MetaNetX MNXR105070

30. MAR05395, EC 2.4.1.186
   glycogenin + 8 UDP-glucose -> glycogenin G8 + 8 H+ + 8 UDP  (cytosol)
   Genes: GYG2 or GYG1
   Evidence: PMID 12133002, 4475632, 5810070
   KEGG R03681

31. MAR05396, EC 2.4.1.11
   glycogenin G8 + 3 UDP-glucose -> glycogenin G11 + 3 H+ + 3 UDP  (cytosol)
   Genes: GYG2 or GYS1 or GYS2 or GYG1
   Evidence: PMID 12133002, 4475632, 5810070
   MetaNetX MNXR100244

32. MAR05397, EC 2.4.1.18
   glycogenin G11 -> glycogenin G4G7  (cytosol)
   Genes: GBE1
   Evidence: PMID 12133002, 4475632, 5810070
   MetaNetX MNXR100154

33. MAR05398, EC 2.4.1.1
   glycogenin G4G7 + 3 Pi -> 3 glucose-1-phosphate + glycogenin G4G4  (cytosol)
   Genes: PYGM or PYGL or PYGB
   Evidence: PMID 12133002, 4475632, 5810070
   MetaNetX MNXR100265

34. MAR08585, EC 2.7.1.106
   1,3-bisphospho-D-glycerate + glucose-1-phosphate -> 3-phospho-D-glycerate + glucose-1,6-bisphosphate  (cytosol)
   Genes: PGM2L1
   Rhea 16770, 16769; KEGG R01660; MetaNetX MNXR107111

35. MAR05399, EC 2.4.1.25
   glycogenin G4G4 -> glycogenin G7G1  (cytosol)
   Genes: AGL
   Evidence: PMID 12133002, 4475632, 5810070
   MetaNetX MNXR105467

36. MAR05400, EC 3.2.1.33
   glycogenin G7G1 + H2O -> glucose + glycogenin G7  (cytosol)
   Genes: AGL
   Evidence: PMID 12133002, 4475632, 5810070
   MetaNetX MNXR105468

37. MAR05401, EC 2.4.1.1
   glycogenin G7 + 7 Pi -> 7 glucose-1-phosphate + glycogenin  (cytosol)
   Genes: PYGM or PYGL or PYGB
   Evidence: PMID 12133002, 4475632, 5810070

38. Glycogen Debranching Enzyme, EC 3.2.1.33
   glycogenin G4G4 + H2O -> glucose + glycogenin G7  (cytosol)
   Genes: AGL
   Evidence: PMID 1374391
   MetaNetX MNXR100242

Subsystem: Starch and sucrose metabolism